iJN1463 (areias03/tmCOM): Transport, Outer Membrane Porin
Organism: an organism or community that the file does not name
142 reactions.
The model file names no subsystems; reactions are grouped by the subsystem or pathway that their identifiers have in BiGG, VMH, KEGG or MetaCyc, so a group may be only a fragment of its pathway.

reaction | equation | compartment | EC | gene rule | PMID
26DAHtex: Meso-2,6-Diaminoheptanedioate transport via diffusion (extracellular to periplasm) | Meso-2,6-Diaminoheptanedioate [extracellular space] <-> Meso-2,6-Diaminoheptanedioate [periplasm] | several | - | - | -
ACONCtex: Cisaconitat transport via diffusion extracellular to periplasm | Cis-Aconitate [extracellular space] <-> Cis-Aconitate [periplasm] | several | - | - | -
ACSERtex: O-Acetyl-L-serine transport via diffusion (extracellular to periplasm) | O-Acetyl-L-serine [extracellular space] <-> O-Acetyl-L-serine [periplasm] | several | - | - | -
ALLTNtex: Allantoin transport via diffusion (extracellular to periplasm) | Allantoin [extracellular space] <-> Allantoin [periplasm] | several | - | - | -
ARGtex: L-arginine transport via diffusion (extracellular to periplasm) | L-Arginine [extracellular space] <-> L-Arginine [periplasm] | several | - | - | -
ASNtex: L-asparagine transport via diffusion (extracellular to periplasm) | L-Asparagine [extracellular space] <-> L-Asparagine [periplasm] | several | - | - | -
ASO3tex: Arsenite transport via diffusion (extracellular to periplasm) | Arsenite [extracellular space] <-> Arsenite [periplasm] | several | - | - | -
CA2tex: Calcium (Ca+2) transport via diffusion (extracellular to periplasm) | Calcium [extracellular space] <-> Calcium [periplasm] | several | 3.6.3.8 | - | -
CD2tex: Cadmium (Cd+2) transport via diffusion (extracellular to periplasm) | Cadmium [extracellular space] <-> Cadmium [periplasm] | several | - | - | -
CGLYtex: L-Cysteinylglycine transport via diffusion (extracellular to periplasm) | Cys Gly C5H10N2O3S [extracellular space] <-> Cys Gly C5H10N2O3S [periplasm] | several | - | - | -
CHLtex: Choline transport via diffusion (extracellular to periplasm) | Choline C5H14NO [extracellular space] <-> Choline C5H14NO [periplasm] | several | - | - | -
CRNtex: L-carnitine transport via diffusion (extracellular to periplasm) | L-Carnitine [extracellular space] <-> L-Carnitine [periplasm] | several | - | - | -
CSNtex: Cytosine transport via diffusion (extracellular to periplasm) | Cytosine [extracellular space] <-> Cytosine [periplasm] | several | - | - | -
CU2tex: Copper (Cu+2) transport via diffusion (extracellular to periplasm) | Copper [extracellular space] <-> Copper [periplasm] | several | - | - | -
CUtex: Copper (Cu+1) transport via diffusion (extracellular to periplasm) | Cu+ [extracellular space] <-> Cu+ [periplasm] | several | - | - | -
CYANtex: Cyanide transport via diffusion (extracellular to periplasm) | Hydrogen cyanide [extracellular space] <-> Hydrogen cyanide [periplasm] | several | - | - | -
CYSDtex: D-cysteine transport via diffusion (extracellular to periplasm) | D-Cysteine [extracellular space] <-> D-Cysteine [periplasm] | several | - | - | -
CYStex: L-cysteine transport via diffusion (extracellular to periplasm) | L-Cysteine [extracellular space] <-> L-Cysteine [periplasm] | several | - | - | -
METDtex: D-methionine transport via diffusion (extracellular to periplasm) | D-Methionine [extracellular space] <-> D-Methionine [periplasm] | several | - | - | -
ETHAtex: Ethanolamine transport via diffusion (extracellular) | Ethanolamine [extracellular space] <-> Ethanolamine [periplasm] | several | - | - | -
ETHSO3tex: Ethanesulfonate transport via diffusion (extracellular to periplasm) | Ethanesulfonate [extracellular space] <-> Ethanesulfonate [periplasm] | several | - | - | -
ETOHtex: Ethanol transport via diffusion (extracellular to periplasm) | Ethanol [extracellular space] <-> Ethanol [periplasm] | several | - | - | -
FALDtex: Formaldehyde transport via diffusion (extracellular to periplasm) | Formaldehyde [extracellular space] <-> Formaldehyde [periplasm] | several | - | - | -
PPAtex: Propionate transport via diffusion | Propionate (n-C3:0) [extracellular space] <-> Propionate (n-C3:0) [periplasm] | several | - | - | -
FE2tex: Iron (II) transport via diffusion (extracellular to periplasm) | Fe2+ [extracellular space] <-> Fe2+ [periplasm] | several | - | - | -
FORtex: Formate transport via diffusion (extracellular to periplasm) | Formate [extracellular space] <-> Formate [periplasm] | several | - | - | -
FRUtex: D-fructose transport via diffusion (extracellular to periplasm) | D-Fructose [extracellular space] <-> D-Fructose [periplasm] | several | - | - | -
FUMtex: Fumarate transport via diffusion (extracellular to periplasm) | Fumarate [extracellular space] <-> Fumarate [periplasm] | several | - | - | -
GALCTtex: D-galactarte transport via diffusion (extracellular to periplasm) | D-Galactarate [extracellular space] <-> D-Galactarate [periplasm] | several | - | - | -
GALURtex: D-galacturonate transport via diffusion (extracellular to periplasm) | D-Galacturonate [extracellular space] <-> D-Galacturonate [periplasm] | several | - | - | -
GLCNtex: D-gluconate transport via diffusion (extracellular to periplasm) | D-Gluconate [extracellular space] <-> D-Gluconate [periplasm] | several | - | - | -
GLCRtex: D-glucarate transport via diffusion (extracellular to periplasm) | D-Glucarate [extracellular space] <-> D-Glucarate [periplasm] | several | - | - | -
GLCURtex: D-glucuronat transport via diffusion (extracellular to periplasm) | D-Glucuronate [extracellular space] <-> D-Glucuronate [periplasm] | several | - | - | -
GLCtex: Glucose transport via diffusion (extracellular to periplasm) | D-Glucose [extracellular space] <-> D-Glucose [periplasm] | several | - | - | -
GLNtex: L-glutamine transport via diffusion (extracellular to periplasm) | L-Glutamine [extracellular space] <-> L-Glutamine [periplasm] | several | - | - | -
GLUtex: L-glutamate transport via diffusion (extracellular to periplasm) | L-Glutamate [extracellular space] <-> L-Glutamate [periplasm] | several | - | - | -
GLYALDtex: Glyceraldehyde transport via diffusion (extracellular to periplasm) | D-Glyceraldehyde [extracellular space] <-> D-Glyceraldehyde [periplasm] | several | - | - | -
GLYBtex: Glycine betaine transport via diffusion (extracellular to periplasm) | Glycine betaine [extracellular space] <-> Glycine betaine [periplasm] | several | - | - | -
GLYCAtex: D-glycerate transport via diffusion (extracellular to periplasm) | (R)-Glycerate [extracellular space] <-> (R)-Glycerate [periplasm] | several | - | - | -
GLYCLTtex: Glycolate transport via diffusion (extracellular to periplasm) | Glycolate C2H3O3 [extracellular space] <-> Glycolate C2H3O3 [periplasm] | several | - | - | -
GLYCtex: Glycerol transport via diffusion (extracellular to periplasm) | Glycerol [extracellular space] <-> Glycerol [periplasm] | several | - | - | -
GLYtex: Glycine transport via diffusion (extracellular to periplasm) | Glycine [extracellular space] <-> Glycine [periplasm] | several | - | - | -
H2O2tex: Hydrogen peroxide transport via diffusion (external) | Hydrogen peroxide [extracellular space] <-> Hydrogen peroxide [periplasm] | several | - | - | -
H2Otex: H2O transport via diffusion (extracellular to periplasm) | H2O [extracellular space] <-> H2O [periplasm] | several | - | - | -
H2Stex: H2s transport via diffusion (extracellular to periplasm) | Hydrogen sulfide [extracellular space] <-> Hydrogen sulfide [periplasm] | several | - | - | -
HG2tex: Mercury (Hg+2) transport via diffusion (extracellular to periplasm) | Mercury charged 2 Hg [extracellular space] <-> Mercury charged 2 Hg [periplasm] | several | - | - | -
HIStex: L-histidine transport via diffusion (extracellular to periplasm) | L-Histidine [extracellular space] <-> L-Histidine [periplasm] | several | - | - | -
HOMtex: L-homoserine transport via diffusion (extracellular to periplasm) | L-Homoserine [extracellular space] <-> L-Homoserine [periplasm] | several | - | - | -
HXAtex: Hexanoate transport via diffusion (extracellular to periplasm) | Hexanoate (n-C6:0) [extracellular space] -> Hexanoate (n-C6:0) [periplasm] | several | - | - | -
HYXNtex: Hypoxanthine transport via diffusion (extracellular to periplasm) | Hypoxanthine [extracellular space] <-> Hypoxanthine [periplasm] | several | - | - | -
Htex: Proton transport via diffusion (extracellular to periplasm) | H+ [extracellular space] <-> H+ [periplasm] | several | - | - | -
ICITtex: Citrate transport via diffusion extracellular to periplasm | Isocitrate [extracellular space] <-> Isocitrate [periplasm] | several | - | - | -
ILEtex: L-isoleucine transport via diffusion (extracellular to periplasm) | L-Isoleucine [extracellular space] <-> L-Isoleucine [periplasm] | several | - | - | -
INDOLEtex: Indole transport via diffusion (extracellular to periplasm) | Indole [extracellular space] <-> Indole [periplasm] | several | - | - | -
ISETACtex: Isethionate transport via diffusion (extracellular to periplasm) | Isethionic acid [extracellular space] <-> Isethionic acid [periplasm] | several | - | - | -
Ktex: Potassium transport via diffusion (extracellular to periplasm) | Potassium [extracellular space] <-> Potassium [periplasm] | several | - | - | -
LALALGLUtex: L-alanyl-L-glutamate transport via diffusion (extracellular to periplasm) | L-alanine-L-glutamate [extracellular space] <-> L-alanine-L-glutamate [periplasm] | several | - | - | -
LEUtex: L-leucine transport via diffusion (extracellular to periplasm) | L-Leucine [extracellular space] <-> L-Leucine [periplasm] | several | - | - | -
LYStex: L-lysine transport via diffusion (extracellular to periplasm) | L-Lysine [extracellular space] <-> L-Lysine [periplasm] | several | - | - | -
L_LACtex: L-lactate transport via diffusion (extracellular to periplasm) | L-Lactate [extracellular space] <-> L-Lactate [periplasm] | several | - | - | -
MALDtex: D-Malate transport via diffusion (extracellular to periplasm) | D-Malate [extracellular space] <-> D-Malate [periplasm] | several | - | - | -
MALtex: Malate transport via diffusion (extracellular to periplasm) | L-Malate [extracellular space] <-> L-Malate [periplasm] | several | - | - | -
MANtex: D-mannose transport via diffusion (extracellular to periplasm) | D-Mannose [extracellular space] <-> D-Mannose [periplasm] | several | - | - | -
MEOHtex: Methanol transport via diffusion (extracellular to periplasm) | Methanol [extracellular space] <-> Methanol [periplasm] | several | - | - | -
METtex: L-methionine transport via diffusion (extracellular to periplasm) | L-Methionine [extracellular space] <-> L-Methionine [periplasm] | several | - | - | -
MG2tex: Magnesium (Mg+2) transport via diffusion (extracellular to periplasm) | Magnesium [extracellular space] <-> Magnesium [periplasm] | several | - | - | -
MMETtex: S-methyl-L-methionine transport via diffusion (extracellular to periplasm) | S-Methyl-L-methionine [extracellular space] <-> S-Methyl-L-methionine [periplasm] | several | - | - | -
MNtex: Manganese (Mn+2) transport via diffusion (extracellular to periplasm) | Manganese [extracellular space] <-> Manganese [periplasm] | several | - | - | -
MOBDtex: Molybdate transport via diffusion (extracellular to periplasm) | Molybdate [extracellular space] <-> Molybdate [periplasm] | several | - | - | -
MSO3tex: Methanesulfonate transport via diffusion (extracellular to periplasm) | Methanesulfonate [extracellular space] <-> Methanesulfonate [periplasm] | several | - | - | -
NACtex: Nicotinic acid transport via diffusion (extracellular to periplasm) | Nicotinate [extracellular space] <-> Nicotinate [periplasm] | several | - | - | -
NAtex: Sodium transport via diffusion (extracellular to periplasm) | Sodium [extracellular space] <-> Sodium [periplasm] | several | - | - | -
NH4tex: Ammonia transport via diffusion (extracellular to periplasm) | Ammonium [extracellular space] <-> Ammonium [periplasm] | several | - | - | -
NI2tex: Nickel transport via diffusion (extracellular to periplasm) | Nickel [extracellular space] <-> Nickel [periplasm] | several | - | - | -
NO2tex: Nitrite transport via diffusion (extracellular to periplasm) | Nitrite [extracellular space] <-> Nitrite [periplasm] | several | - | - | -
NO3tex: Nitrate transport via diffusion (extracellular to periplasm) | Nitrate [extracellular space] <-> Nitrate [periplasm] | several | - | - | -
NOtex: Nitric oxide transport via diffusion (extracellular to periplasm) | Nitric oxide [extracellular space] <-> Nitric oxide [periplasm] | several | - | - | -
O2tex: Oxygen transport via diffusion (extracellular to periplasm) | O2 [extracellular space] <-> O2 [periplasm] | several | - | - | -
OAAtex: Oxaloacetate transport via diffusion extracellular to periplasm | Oxaloacetate [extracellular space] <-> Oxaloacetate [periplasm] | several | 5.3.2.2 | - | -
OCTAtex: Octanoate transport via diffusion (extracellular to periplasm) | Octanoate (n-C8:0) [extracellular space] -> Octanoate (n-C8:0) [periplasm] | several | - | - | -
ORNtex: Ornithine transport via diffusion (extracellular to periplasm) | Ornithine [extracellular space] <-> Ornithine [periplasm] | several | - | - | -
OROTtex: Orotate transport via diffusion (extracellular to periplasm) | Orotate C5H3N2O4 [extracellular space] <-> Orotate C5H3N2O4 [periplasm] | several | - | - | -
PACALDtex: Phenethylacetaldehyde transport via diffusion (extracellular to periplasm) | Phenylacetaldehyde [extracellular space] <-> Phenylacetaldehyde [periplasm] | several | - | - | -
PEAMNtex: Phenethylamine transport via diffusion (extracellular to periplasm) | Phenethylamine [extracellular space] <-> Phenethylamine [periplasm] | several | - | - | -
PHEtex: L-phenylalanine transport via diffusion (extracellular to periplasm) | L-Phenylalanine [extracellular space] <-> L-Phenylalanine [periplasm] | several | - | - | -
PItex: Phosphate transport via diffusion (extracellular to periplasm) | Phosphate [extracellular space] <-> Phosphate [periplasm] | several | - | - | -
PNTOtex: Pantothenate transport via diffusion (extracellular to periplasm) | (R)-Pantothenate [extracellular space] <-> (R)-Pantothenate [periplasm] | several | - | - | -
PROGLYtex: L-Prolinylglycine transport via diffusion (extracellular to periplasm) | L-Prolinylglycine [extracellular space] <-> L-Prolinylglycine [periplasm] | several | - | - | -
PROtex: L-proline transport via diffusion (extracellular to periplasm) | L-Proline [extracellular space] <-> L-Proline [periplasm] | several | - | - | -
PTRCtex: Putrescine transport via diffusion (extracellular to periplasm) | Putrescine [extracellular space] <-> Putrescine [periplasm] | several | - | - | -
PYDAMtex: Pyridoxamine transport via diffusion (extracellular) | Pyridoxamine [extracellular space] <-> Pyridoxamine [periplasm] | several | - | - | -
PYRtex: Pyruvate transport via diffusion (extracellular to periplasm) | Pyruvate [extracellular space] <-> Pyruvate [periplasm] | several | - | - | -
QUIN2tex: Quinate transport via diffusion (extracellular to periplasm) | Quinate [extracellular space] <-> Quinate [periplasm] | several | - | - | -
RIBtex: Ribose transport via diffusion (extracellular to periplasm) | D-Ribose [extracellular space] <-> D-Ribose [periplasm] | several | - | - | -
SELtex: Selenate transport via diffusion (extracellular to periplasm) | Selenate [extracellular space] <-> Selenate [periplasm] | several | - | - | -
SERtex: L-serine transport via diffusion (extracellular to periplasm) | L-Serine [extracellular space] <-> L-Serine [periplasm] | several | - | - | -
SKMtex: Shikimate transport via diffusion (extracellular to periplasm) | Shikimate [extracellular space] <-> Shikimate [periplasm] | several | - | - | -
SO2tex: SO2 transport via diffusion (extracellular to periplasm) | Sulfur dioxide [extracellular space] <-> Sulfur dioxide [periplasm] | several | - | - | -
SO3tex: Sulfite transport via diffusion (extracellular to periplasm) | Sulfite [extracellular space] <-> Sulfite [periplasm] | several | - | - | -
SO4tex: Sulfate transport via diffusion (extracellular to periplasm) | Sulfate [extracellular space] <-> Sulfate [periplasm] | several | - | - | -
SPMDtex: Spermidine transport via diffusion (extracellular to periplasm) | Spermidine [extracellular space] <-> Spermidine [periplasm] | several | - | - | -
SUCCtex: Succinate transport via diffusion (extracellular to periplasm) | Succinate [extracellular space] <-> Succinate [periplasm] | several | - | - | -
SULFACtex: Sulfoaceate transport via diffusion (extracellular to periplasm) | Sulfoacetate [extracellular space] <-> Sulfoacetate [periplasm] | several | - | - | -
TAURtex: Taurine transport via diffusion (extracellular to periplasm) | Taurine C2H7NO3S [extracellular space] <-> Taurine C2H7NO3S [periplasm] | several | - | - | -
TCYNTtex: Thiocyanate transport via diffusion (extracellular to periplasm) | Thiocyanate [extracellular space] <-> Thiocyanate [periplasm] | several | - | - | -
THRtex: L-threonine transport via diffusion (extracellular to periplasm) | L-Threonine [extracellular space] <-> L-Threonine [periplasm] | several | - | - | -
THYMtex: Thymine transport via diffusion (extracellular to periplasm) | Thymine C5H6N2O2 [extracellular space] <-> Thymine C5H6N2O2 [periplasm] | several | - | - | -
TRPtex: L-tryptophan transport via diffusion (extracellular to periplasm) | L-Tryptophan [extracellular space] <-> L-Tryptophan [periplasm] | several | - | - | -
TSULtex: Thiosulfate transport via diffusion (extracellular to periplasm) | Thiosulfate [extracellular space] <-> Thiosulfate [periplasm] | several | - | - | -
TTRCYCtex: Tetracycline transport via diffusion (extracellular to periplasm) | Tetracycline [extracellular space] <-> Tetracycline [periplasm] | several | - | - | -
TUNGStex: Tungstate transport via diffusion (extracellular to periplasm) | Tungstate [extracellular space] <-> Tungstate [periplasm] | several | - | - | -
TYRtex: L-tyrosine transport via diffusion (extracellular to periplasm) | L-Tyrosine [extracellular space] <-> L-Tyrosine [periplasm] | several | - | - | -
URAtex: Uracil transport via diffusion (extracellular to periplasm) | Uracil [extracellular space] <-> Uracil [periplasm] | several | - | - | -
UREAtex: Urea transport via diffusion (extracellular to periplasm) | Urea CH4N2O [extracellular space] <-> Urea CH4N2O [periplasm] | several | - | - | -
VALtex: L-valine transport via diffusion (extracellular to periplasm) | L-Valine [extracellular space] <-> L-Valine [periplasm] | several | - | - | -
XANtex: Xanthine transport via diffusion (extracellular to periplasm) | Xanthine [extracellular space] <-> Xanthine [periplasm] | several | - | - | -
Zn2tex: Zinc (Zn+2) transport via diffusion (extracellular to periplasm) | Zinc [extracellular space] <-> Zinc [periplasm] | several | - | - | -
ABUTtex: 4-aminobutyrate transport via diffusion (extracellular to periplasm) | 4-Aminobutanoate [extracellular space] <-> 4-Aminobutanoate [periplasm] | several | - | - | -
ACACtex: Acetoacetate transport via diffusion (extracellular to periplasm) | Acetoacetate [extracellular space] <-> Acetoacetate [periplasm] | several | - | - | -
ACALDtex: Acetaldehyde transport via diffusion (extracellular to periplasm) | Acetaldehyde [extracellular space] <-> Acetaldehyde [periplasm] | several | - | - | -
ACtex: Acetate transport via diffusion (extracellular to periplasm) | Acetate [extracellular space] <-> Acetate [periplasm] | several | - | - | -
ADEtex: Adenine transport via diffusion (extracellular to periplasm) | Adenine [extracellular space] <-> Adenine [periplasm] | several | - | - | -
AEPtex: AEP transport via diffusion extracellular to periplasm | 2-Aminoethylphosphonate [extracellular space] <-> 2-Aminoethylphosphonate [periplasm] | several | - | - | -
AGMtex: Agmatine transport via diffusion (extracellular to periplasm) | Agmatine [extracellular space] <-> Agmatine [periplasm] | several | - | - | -
AKGtex: Alpha-ketoglutarate transport via diffusion (extracellular to periplasm) | 2-Oxoglutarate [extracellular space] <-> 2-Oxoglutarate [periplasm] | several | - | - | -
ALAALAtex: D-alanyl-D-alanine (DalaDala) transport via diffusion (extracellular to periplasm) | D-Alanyl-D-alanine [extracellular space] <-> D-Alanyl-D-alanine [periplasm] | several | - | - | -
ALAtex: L-alanine transport via diffusion (extracellular to periplasm) | L-Alanine [extracellular space] <-> L-Alanine [periplasm] | several | - | - | -
ASPtex: L-aspartate transport via diffusion (extracellular to periplasm) | L-Aspartate [extracellular space] <-> L-Aspartate [periplasm] | several | - | - | -
BALAtex: Beta-alanine transport via diffusion (extracellular to periplasm) | Beta-Alanine [extracellular space] <-> Beta-Alanine [periplasm] | several | - | - | -
BTNtex: Biotin transport via diffusion (extracellular to periplasm) | Biotin [extracellular space] <-> Biotin [periplasm] | several | - | - | -
BUTSO3tex: Butanesulfonate transport via diffusion (extracellular to periplasm) | Butanesulfonate [extracellular space] <-> Butanesulfonate [periplasm] | several | - | - | -
CITtex: Citrate transport via diffusion (extracellular to periplasm) | Citrate [extracellular space] <-> Citrate [periplasm] | several | - | - | -
CLtex: Chloride (Cl-1) transport via diffusion (extracellular to periplasm) | Chloride [extracellular space] <-> Chloride [periplasm] | several | - | - | -
CMtex: Chloramphenicol transport via diffusion (extracellular to periplasm) | Chloramphenicol [extracellular space] <-> Chloramphenicol [periplasm] | several | - | - | -
CO2tex: CO2 transport via diffusion (extracellular to periplasm) | CO2 [extracellular space] <-> CO2 [periplasm] | several | - | - | -
COBALT2tex: Cobalt (Co+2) transport via diffusion (extracellular to periplasm) | Co2+ [extracellular space] <-> Co2+ [periplasm] | several | - | - | -
DALAtex: D-Alanine transport via diffusion (extracellular to periplasm) | D-Alanine [extracellular space] <-> D-Alanine [periplasm] | several | - | - | -
DAPtex: 1,5-Diaminopentane transport via diffusion (extracellular to periplasm) | 1,5-Diaminopentane [extracellular space] <-> 1,5-Diaminopentane [periplasm] | several | - | - | -
DCAtex: Decanoate transport via diffusion (extracellular to periplasm) | Decanoate (n-C10:0) [extracellular space] -> Decanoate (n-C10:0) [periplasm] | several | - | - | -
DOPAtex: Dopamine transport via diffusion (extracellular to periplasm) | Dopamine [extracellular space] <-> Dopamine [periplasm] | several | - | - | -
DSERtex: D-serine transport via diffusion (extracellular to periplasm) | D-Serine [extracellular space] <-> D-Serine [periplasm] | several | - | - | -
D_LACtex: D-lactate transport via diffusion (extracellular to periplasm) | D-Lactate [extracellular space] <-> D-Lactate [periplasm] | several | - | - | -